One subsystem of iIT341 (opencobra/m_model_collection), a genome-scale metabolic model of Helicobacter pylori 26695: 18 reactions and 11 genes.
The model file names no subsystems; reactions are grouped by the subsystem or pathway that their identifiers have in BiGG, VMH, KEGG or MetaCyc, so a group may be only a fragment of its pathway.

reaction | equation | compartment | EC | gene rule | PMID
adenylosuccinate lyase | (S)-2-[5-Amino-1-(5-phospho-D-ribosyl)imidazole-4-carboxamido]succinate ⇌ Fumarate + 5-Amino-1-(5-Phospho-D-ribosyl)imidazole-4-carboxamide | cytosol | 4.3.2.2 | HP1112 | -
phosphoribosylaminoimidazolecarboxamide formyltransferase | 5-Amino-1-(5-Phospho-D-ribosyl)imidazole-4-carboxamide + 10-Formyltetrahydrofolate ⇌ 5-Formamido-1-(5-phospho-D-ribosyl)imidazole-4-carboxamide + 5,6,7,8-Tetrahydrofolate | cytosol | 2.1.2.3 | - | -
IMP cyclohydrolase | H2O + IMP ⇌ 5-Formamido-1-(5-phospho-D-ribosyl)imidazole-4-carboxamide | cytosol | 2.1.2.3, 3.5.4.10 | - | -
adenylsuccinate lyase | N6-(1,2-Dicarboxyethyl)-AMP ⇌ Fumarate + AMP | cytosol | 4.3.2.2 | HP1112 | -
phosphoribosylaminoimidazole carboxylase (mutase rxn) | 5-amino-1-(5-phospho-D-ribosyl)imidazole-4-carboxylate ⇌ 5-phosphoribosyl-5-carboxyaminoimidazole | cytosol | 5.4.99.18 | - | -
aspartate carbamoyltransferase | Carbamoyl phosphate + L-Aspartate → Phosphate + H+ + N-Carbamoyl-L-aspartate | cytosol | 2.1.3.2 | HP1084 | -
dihydroorotase | H2O + (S)-Dihydroorotate ⇌ H+ + N-Carbamoyl-L-aspartate | cytosol | 3.5.2.3 | HP0581 and HP0266 | -
orotidine-5'-phosphate decarboxylase | H+ + Orotidine 5'-phosphate → CO2 + UMP | cytosol | 4.1.1.23 | HP0005 | -
orotate phosphoribosyltransferase | Diphosphate + Orotidine 5'-phosphate ⇌ 5-Phospho-alpha-D-ribose 1-diphosphate + Orotate | cytosol | 2.4.2.10 | HP1257 | -
glutamine phosphoribosyldiphosphate amidotransferase | H2O + 5-Phospho-alpha-D-ribose 1-diphosphate + L-Glutamine → Diphosphate + L-Glutamate + 5-Phospho-beta-D-ribosylamine | cytosol | 2.4.2.14 | - | -
phosphoribosylglycinamide synthase | ATP + 5-Phospho-beta-D-ribosylamine + Glycine ⇌ H+ + N1-(5-Phospho-D-ribosyl)glycinamide + ADP + Phosphate | cytosol | 6.3.4.13 | HP1218 | -
GAR transformylase-T | Formate + N1-(5-Phospho-D-ribosyl)glycinamide + ATP → Phosphate + H+ + ADP + N2-Formyl-N1-(5-phospho-D-ribosyl)glycinamide | cytosol | 2.1.2, 2.1.2.- | - | -
phosphoribosylformylglycinamidine synthase | H2O + ATP + L-Glutamine + N2-Formyl-N1-(5-phospho-D-ribosyl)glycinamide → L-Glutamate + 2-(Formamido)-N1-(5-phospho-D-ribosyl)acetamidine + H+ + ADP + Phosphate | cytosol | 6.3.5.3 | - | -
phosphoribosylaminoimidazole synthase | 2-(Formamido)-N1-(5-phospho-D-ribosyl)acetamidine + ATP → Phosphate + 2 H+ + ADP + 5-amino-1-(5-phospho-D-ribosyl)imidazole | cytosol | 6.3.3.1 | - | -
adenylosuccinate synthase | GTP + L-Aspartate + IMP → N6-(1,2-Dicarboxyethyl)-AMP + Phosphate + 2 H+ + GDP | cytosol | 6.3.4.4 | HP0255 | -
GMP reductase | GMP + NADPH + 2 H+ → IMP + NADP+ + Ammonium | cytosol | 1.7.1.7 | HP0854 | -
IMP dehydrogenase | H2O + NAD+ + IMP → Xanthosine 5'-phosphate + H+ + NADH | cytosol | 1.1.1.205 | HP0829 | -
GMP synthase | H2O + Xanthosine 5'-phosphate + ATP + L-Glutamine → L-Glutamate + GMP + 2 H+ + Diphosphate + AMP | cytosol | 6.3.5.2 | HP0409 | -

Subsystem: Purine and Pyrimidine Biosynthesis